# Cardiolipin Biosynthesis CL(14:1(9Z)/14:1(9Z)/18:0/18:2(9Z,12Z)) (SMP0097035, PW098058)

Organism: Drosophila melanogaster
Category: Metabolite Pathway / Metabolic

## Description
Cardiolipin (CL) is an important component of the inner mitochondrial membrane where it constitutes about 20% of the total lipid composition. It is essential for the optimal function of numerous enzymes that are involved in mitochondrial energy metabolism (Wikipedia). Cardiolipin biosynthesis occurs mainly in the mitochondria, but there also exists an alternative synthesis route for CDP-diacylglycerol that takes place in the endoplasmic reticulum. This second route may supplement this pathway. All membrane-localized enzymes are coloured dark green in the image. First, dihydroxyacetone phosphate (or glycerone phosphate) from glycolysis is used by the cytosolic enzyme glycerol-3-phosphate dehydrogenase [NAD(+)] to synthesize sn-glycerol 3-phosphate. Second, the mitochondrial outer membrane enzyme glycerol-3-phosphate acyltransferase esterifies an acyl-group to the sn-1 position of sn-glycerol 3-phosphate to form 1-acyl-sn-glycerol 3-phosphate (lysophosphatidic acid or LPA). Third, the enzyme 1-acyl-sn-glycerol-3-phosphate acyltransferase converts LPA into phosphatidic acid (PA or 1,2-diacyl-sn-glycerol 3-phosphate) by esterifying an acyl-group to the sn-2 position of the glycerol backbone. PA is then transferred to the inner mitochondrial membrane to continue cardiolipin synthesis. Fourth, magnesium-dependent phosphatidate cytidylyltransferase catalyzes the conversion of PA into CDP-diacylglycerol. Fifth, CDP-diacylglycerol--glycerol-3-phosphate 3-phosphatidyltransferase synthesizes phosphatidylglycerophosphate (PGP). Sixth, phosphatidylglycerophosphatase and protein-tyrosine phosphatase dephosphorylates PGP to form phosphatidylglycerol (PG). Last, cardiolipin synthase catalyzes the synthesis of cardiolipin by transferring a phosphatidyl group from a second CDP-diacylglycerol to PG. It requires a divalent metal cation cofactor.

## Reactions and transport
1. NADH + Dihydroxyacetone phosphate + Hydrogen Ion => NAD + Glycerol 3-phosphate; catalysed by Glycerol-3-phosphate dehydrogenase [NAD(+)], cytoplasmic (Gpdh)
2. Myristoleoyl-CoA + Glycerol 3-phosphate => Coenzyme A + LPA(14:1(9Z)/0:0); catalysed by BcDNA.GH07066 (mino)
3. Myristoleoyl-CoA + LPA(14:1(9Z)/0:0) => Coenzyme A + PA(14:1(9Z)/14:1(9Z)); catalysed by 1-acyl-sn-glycerol-3-phosphate acyltransferase (Agpat1)
4. Transport: PA(14:1(9Z)/14:1(9Z)) [Mitochondrial Outer Membrane] => PA(14:1(9Z)/14:1(9Z)) [Mitochondrial Inner Membrane]
5. Cytidine triphosphate + PA(14:1(9Z)/14:1(9Z)) => CDP-DG(14:1(9Z)/14:1(9Z)) + Pyrophosphate; catalysed by Phosphatidate cytidylyltransferase (CdsA-RA); EC 2.7.7.41
6. CDP-DG(14:1(9Z)/14:1(9Z)) + Glycerol 3-phosphate => Cytidine monophosphate + PGP(14:1(9Z)/14:1(9Z)); catalysed by CDP-diacylglycerol--glycerol-3-phosphate 3-phosphatidyltransferase (PL D); EC 2.7.8.5
7. Water + PGP(14:1(9Z)/14:1(9Z)) => PG(14:1(9Z)/14:1(9Z)) + Phosphate; catalysed by Phosphatidylglycerophosphatase and protein-tyrosine phosphatase 1 (PTPMT1)
8. CDP-DG(18:0/18:2(9Z,12Z)) + PG(14:1(9Z)/14:1(9Z)) => Cytidine monophosphate + CL(14:1(9Z)/14:1(9Z)/18:0/18:2(9Z,12Z)); catalysed by Probable cardiolipin synthase (CMP-forming) (CLS)

## Linked pathways
Glycolysis via Dihydroxyacetone phosphate

## Proteins
Phosphatidate cytidylyltransferase (CdsA-RA, B6IDT4); BcDNA.GH07066 (mino, Q9Y137); 1-acyl-sn-glycerol-3-phosphate acyltransferase (Agpat1, Q9VYJ4); Glycerol-3-phosphate dehydrogenase [NAD(+)], cytoplasmic (Gpdh, Q9VML0); CDP-diacylglycerol--glycerol-3-phosphate 3-phosphatidyltransferase (PL D, Q9VE36); Phosphatidylglycerophosphatase and protein-tyrosine phosphatase 1 (PTPMT1, Q9VCI6); Probable cardiolipin synthase (CMP-forming) (CLS, Q9VBN4)

## Metabolites
CDP-DG(14:1(9Z)/14:1(9Z)); CDP-DG(18:0/18:2(9Z,12Z)); CL(14:1(9Z)/14:1(9Z)/18:0/18:2(9Z,12Z)); Coenzyme A; Cytidine monophosphate; Cytidine triphosphate; Dihydroxyacetone phosphate; Glycerol 3-phosphate; Hydrogen Ion; LPA(14:1(9Z)/0:0); Myristoleoyl-CoA; NAD; NADH; PA(14:1(9Z)/14:1(9Z)); PG(14:1(9Z)/14:1(9Z)); PGP(14:1(9Z)/14:1(9Z)); Phosphate; Pyrophosphate; Water

## References
PMID 21676256, PMID 22409430, PMID 21985965, PMID 10731132, PMID 12537568, PMID 12537572